Model Exported from COBRA Toolbox (emilpaulitz/PCM): MetaCyc:malate-oxaloacetate shuttle II
Organism: an organism or community that the file does not name
4 reactions and 2 genes.

1. (S)-malate:NAD+ oxidoreductase (R00342), EC 1.1.1.37
   Malate + Nicotinamide adenine dinucleotide + 0.00206286 prot_G00878 -> Nicotinamide adenine dinucleotide - reduced + Oxaloacetate + H+, proton  (chloroplast)
   Genes: ATAre_2_3G42910

2. (S)-malate:NAD+ oxidoreductase (reversible) (R00342_REV), EC 1.1.1.37
   Nicotinamide adenine dinucleotide - reduced + Oxaloacetate + H+, proton + 0.0021426 prot_G00878 -> Malate + Nicotinamide adenine dinucleotide  (chloroplast)
   Genes: ATAre_2_3G42910

3. (S)-malate:NADP+ oxidoreductase (R00343), EC 1.1.1.82
   Nicotinamide adenine dinucleotide phosphate + Malate + 0.00736568 prot_G01423 -> Nicotinamide adenine dinucleotide phosphate - reduced + Oxaloacetate + H+, proton  (chloroplast)
   Genes: ATAre_2_5G56540

4. (S)-malate:NADP+ oxidoreductase (reversible) (R00343_REV), EC 1.1.1.82
   Nicotinamide adenine dinucleotide phosphate - reduced + Oxaloacetate + H+, proton + 0.00736568 prot_G01423 -> Nicotinamide adenine dinucleotide phosphate + Malate  (chloroplast)
   Genes: ATAre_2_5G56540

Genes: ATAre_2_3G42910, ATAre_2_5G56540